A KEGG organism pathway
Organism: Cupriavidus sp. USMAA2-4 (Prokaryotes > Bacteria > Betaproteobacteria > Cupriavidus)
Derived from the reference map by orthology, which does not show that the pathway is active here.

## Genes
  BKK79_09295: 5-formyltetrahydrofolate cyclo-ligase [K01934; EC 6.3.3.2]
  BKK79_16795: diacylglycerol kinase [K00287; EC 1.5.1.3]
  glyA (BKK79_16235): serine hydroxymethyltransferase [K00600; EC 2.1.2.1]
  BKK79_16800: thymidylate synthase [K00560; EC 2.1.1.45]
  BKK79_09805: 5-methyltetrahydrofolate--homocysteine methyltransferase [K00548; EC 2.1.1.13]

This pathway is Folate transport and metabolism - Cupriavidus sp. USMAA2-4.
KEGG pathway cuu04981
Class: Organismal Systems > Digestive system
